Cardiolipin Biosynthesis CL(i-13:0/a-15:0/i-24:0/i-15:0)[rac] (SMP0365005)

Organism: Homo sapiens
Category: Metabolite Pathway / Metabolic

Reactions among these elements
1. Dihydroxyacetone phosphate + NADH => Glycerol 3-phosphate + NAD; catalyst: Glycerol-3-phosphate dehydrogenase [NAD(+)], cytoplasmic (GPD1)
2. Isotridecanoyl-CoA + Glycerol 3-phosphate => Coenzyme A + LysoPA(i-13:0/0:0); catalyst: Glycerol-3-phosphate acyltransferase (GPAM)
3. LysoPA(i-13:0/0:0) + Anteisopentadecanoyl-CoA => PA(i-13:0/a-15:0) + Coenzyme A; catalyst: 1-Acyl-sn-glycerol-3-phosphate acyltransferase epsilon (AGPAT5)
4. Cytidine triphosphate + PA(i-13:0/a-15:0) => Pyrophosphate + CDP-DG(i-13:0/a-15:0); catalyst: Phosphatidate cytidylyltransferase 2 (CDS2)
5. CDP-DG(i-13:0/a-15:0) + Glycerol 3-phosphate => PGP(i-13:0/a-15:0) + Cytidine monophosphate; catalyst: CDP-diacylglycerol--glycerol-3-phosphate 3-phosphatidyltransferase, mitochondrial (PGS1)

Proteins
Glycerol-3-phosphate dehydrogenase [NAD(+)], cytoplasmic (GPD1, P21695); 1-Acyl-sn-glycerol-3-phosphate acyltransferase epsilon (AGPAT5, Q9NUQ2); Phosphatidate cytidylyltransferase 2 (CDS2, O95674); CDP-diacylglycerol--glycerol-3-phosphate 3-phosphatidyltransferase, mitochondrial (PGS1, Q32NB8); Phosphatidylglycerophosphatase and protein-tyrosine phosphatase 1 (PTPMT1, Q8WUK0); Cardiolipin synthase (CRLS1, Q9UJA2); Glycerol-3-phosphate acyltransferase

Genes in the diagram
GPAM

Metabolites
Anteisopentadecanoyl-CoA; CDP-DG(i-13:0/a-15:0); CDP-DG(i-24:0/i-15:0); Coenzyme A; Cytidine monophosphate; Cytidine triphosphate; Dihydroxyacetone phosphate; Glycerol 3-phosphate; Hydrogen Ion; Isotridecanoyl-CoA; LysoPA(i-13:0/0:0); NAD; NADH; PA(i-13:0/a-15:0); PG(16:0/16:0); PGP(i-13:0/a-15:0); Phosphate; Pyrophosphate; Water

Description
Cardiolipin (CL) is an important component of the inner mitochondrial membrane where it constitutes about 20% of the total lipid composition. It is essential for the optimal function of numerous enzymes that are involved in mitochondrial energy metabolism (Wikipedia). Cardiolipin biosynthesis occurs mainly in the mitochondria, but there also exists an alternative synthesis route for CDP-diacylglycerol that takes place in the endoplasmic reticulum. This second route may supplement this pathway. All membrane-localized enzymes are coloured dark green in the image. First, dihydroxyacetone phosphate (or glycerone phosphate) from glycolysis is used by the cytosolic enzyme glycerol-3-phosphate dehydrogenase [NAD(+)] to synthesize sn-glycerol 3-phosphate. Second, the mitochondrial outer membrane enzyme glycerol-3-phosphate acyltransferase esterifies an acyl-group to the sn-1 position of sn-glycerol 3-phosphate to form 1-acyl-sn-glycerol 3-phosphate (lysophosphatidic acid or LPA). Third, the enzyme 1-acyl-sn-glycerol-3-phosphate acyltransferase converts LPA into phosphatidic acid (PA or 1,2-diacyl-sn-glycerol 3-phosphate) by esterifying an acyl-group to the sn-2 position of the glycerol backbone. PA is then transferred to the inner mitochondrial membrane to continue cardiolipin synthesis. Fourth, magnesium-dependent phosphatidate cytidylyltransferase catalyzes the conversion of PA into CDP-diacylglycerol. Fifth, CDP-diacylglycerol--glycerol-3-phosphate 3-phosphatidyltransferase synthesizes phosphatidylglycerophosphate (PGP). Sixth, phosphatidylglycerophosphatase and protein-tyrosine phosphatase dephosphorylates PGP to form phosphatidylglycerol (PG). Last, cardiolipin synthase catalyzes the synthesis of cardiolipin by transferring a phosphatidyl group from a second CDP-diacylglycerol to PG. It requires a divalent metal cation cofactor.

References
PMID 16678169, PMID 21173190, PMID 22409430, PMID 16460752, PMID 24549054, PMID 7772607, PMID 14702039, PMID 17974005